1316414.3 (emmamglass/PATHGENN): Selenocompound metabolism
Organism: Enterococcus sp. HSIEG1
8 reactions and 25 genes.
The model file names no subsystems; reactions are grouped by the subsystem or pathway that their identifiers have in BiGG, VMH, KEGG or MetaCyc, so a group may be only a fragment of its pathway.
The model names genes by KEGG entries, such as kan:IMCC3317_37380. These are probably homologs, not this organism's own genes.

1. Hydrogen selenide:NADP+ oxidoreductase (rxn32752_c), EC 1.8.1.-, 1.8.1.9
   3 NADPH + Selenite + 4 H+ <=> 3 NADP + Selenide + 3 H2O  (cytosol)
   Genes: kan:IMCC3317_37380 or taci:TDSAC_0959 or tfa:BW733_11380 or ecas:ECBG_00702 or sphz:E3D81_00260 or tum:CBW65_01530

2. Selenide,Water Dikinase (rxn27531_c), EC 2.7.9.3
   H2O + ATP + Selenide <=> Selenophosphate + Phosphate + AMP + H+  (cytosol)
   Genes: hpse:HPF_13580 or boo:E2K80_09035

3. Selenocysteine synthase (rxn35492_c), EC 2.9.1.1
   L-Seryl-tRNA(Sec) + Selenophosphate <=> L-Selenocysteinyl-tRNA(Sec) + Phosphate + 2 H+  (cytosol)
   Genes: ega:AL523_15550 or efu:HMPREF0351_11041 or efa:EF2976

4. methaneselenol:NADP+ oxidoreductase (rxn16213_c), EC 1.8.1.9
   Methylselenic acid + 2 NADPH + 3 H+ <=> Methaneselenol + 2 H2O + 2 NADP  (cytosol)
   Genes: kan:IMCC3317_37380 or taci:TDSAC_0959 or tfa:BW733_11380 or ecas:ECBG_00702 or sphz:E3D81_00260 or tum:CBW65_01530

5. ATP:selenate adenylyltransferase (rxn23129_c), EC 2.7.7.4
   Selenate + ATP <=> PPi + Adenylylselenate  (cytosol)
   Genes: gur:Gura_3828 or rpd:RPD_1153 or sbj:CF168_16470 or pmob:HG718_01310 or ksc:CD178_02331 or fer:FNB15_04195

6. O-phosphorylhomoserine phosphate-lyase (adding selenocysteine) (rxn31264_c), EC 2.5.1.48
   O-Phosphorylhomoserine + Selenocysteine <=> Phosphate + Selenocystathionine  (cytosol)
   Genes: ega:AL523_16470

7. Selenocystathionine L-homocysteine-lyase (deaminating) (rxn03379_c), EC 4.4.1.8
   Selenocystathionine + H2O <=> NH3 + Pyruvate + Selenohomocysteine  (cytosol)
   Genes: thl:TEH_20550 or egv:EGCR1_16535 or ecas:ECBG_00810 or tta:Theth_1508 or ecas:ECBG_01774

8. 5-methyltetrahydropteroyltri-L-glutamate:L-selenohomocysteine Se-methyltransferase (rxn16206_c), EC 2.1.1.13, 2.1.1.14
   Selenohomocysteine + 5-Methyltetrahydropteroyltri-L-glutamate <=> Selenomethionine + Tetrahydropteroyltri-L-glutamate  (cytosol)
   Genes: ess:ATZ33_08560 or daa:AKL17_2636